A KEGG organism pathway
Organism: Salvelinus namaycush (lake trout) (Eukaryotes > Animals > Fishes > other Teleostei)
Genes are placed on KEGG's reference pathway by orthology. The organism may not use every step.

Reaction sequence 1:
1. beta-D-Glucose 6-phosphate => D-Glucono-1,5-lactone 6-phosphate. beta-D-Glucose 6-phosphate + NADP+ <=> D-Glucono-1,5-lactone 6-phosphate + NADPH + H+ (R02736, EC 1.1.1.363, 1.1.1.49). Catalysed by glucose-6-phosphate 1-dehydrogenase: 120059090, 120059479, 120061298; hexose-6-phosphate dehydrogenase: h6pd (120058917), 120065049. Alternatively: beta-D-Glucose 6-phosphate + NAD+ <=> D-Glucono-1,5-lactone 6-phosphate + NADH + H+ (R10907, EC 1.1.1.363). Catalysed by glucose-6-phosphate 1-dehydrogenase: 120059090, 120059479, 120061298.
2. D-Glucono-1,5-lactone 6-phosphate => 6-Phospho-D-gluconate. D-Glucono-1,5-lactone 6-phosphate + H2O <=> 6-Phospho-D-gluconate (R02035, EC 3.1.1.31). Catalysed by 6-phosphogluconolactonase: pgls (120034376); hexose-6-phosphate dehydrogenase: h6pd, 120065049.
3. 6-Phospho-D-gluconate => D-Ribulose 5-phosphate. 6-Phospho-D-gluconate + NADP+ <=> D-Ribulose 5-phosphate + CO2 + NADPH + H+ (R01528, EC 1.1.1.44). Catalysed by 6-phosphogluconate dehydrogenase: pgd (120059313). Alternatively: 6-Phospho-D-gluconate + NAD+ <=> D-Ribulose 5-phosphate + CO2 + NADH + H+ (R10221, EC 1.1.1.343). Catalysed by 6-phosphogluconate dehydrogenase: pgd.
4. D-Ribulose 5-phosphate <=> D-Xylulose 5-phosphate (R01529, EC 5.1.3.1). Catalysed by ribulose-phosphate 3-epimerase: rpe (120058437).
5. From the product of step 3: D-Ribulose 5-phosphate <=> D-Ribose 5-phosphate. D-Ribose 5-phosphate <=> D-Ribulose 5-phosphate (R01056, EC 5.3.1.6). Catalysed by ribose 5-phosphate isomerase A: 120043080.
6. D-Ribose 5-phosphate + D-Xylulose 5-phosphate <=> Sedoheptulose 7-phosphate + D-Glyceraldehyde 3-phosphate. Sedoheptulose 7-phosphate + D-Glyceraldehyde 3-phosphate <=> D-Ribose 5-phosphate + D-Xylulose 5-phosphate (R01641, EC 2.2.1.1). Catalysed by transketolase: 120026113, 120058975, 120059013, 120061284, 120061506, 120064628.
7. Sedoheptulose 7-phosphate + D-Glyceraldehyde 3-phosphate <=> D-Erythrose 4-phosphate + D-Fructose 6-phosphate (R08575, EC 2.2.1.2). Catalysed by transaldolase: taldo1 (120049464).
8. D-Erythrose 4-phosphate + D-Xylulose 5-phosphate <=> D-Fructose 6-phosphate + D-Glyceraldehyde 3-phosphate. D-Fructose 6-phosphate + D-Glyceraldehyde 3-phosphate <=> D-Erythrose 4-phosphate + D-Xylulose 5-phosphate (R01067, EC 2.2.1.1). Catalysed by transketolase: 120026113, 120058975, 120059013, 120061284, 120061506, 120064628.
9. D-Fructose 6-phosphate <=> alpha-D-Glucose 6-phosphate. alpha-D-Glucose 6-phosphate <=> D-Fructose 6-phosphate (R13199, EC 5.3.1.9). Catalysed by glucose-6-phosphate isomerase: 120025179, 120056609, gpia (120066330).
10. alpha-D-Glucose 6-phosphate <=> beta-D-Glucose 6-phosphate (R02739, EC 5.3.1.9). Catalysed by glucose-6-phosphate isomerase: 120025179, 120056609, gpia.

Reaction sequence 2:
1. alpha-D-Glucose => alpha-D-Glucose 6-phosphate. ATP + alpha-D-Glucose <=> ADP + alpha-D-Glucose 6-phosphate (R01786, EC 2.7.1.1, 2.7.1.2). Catalysed by hexokinase: 120029606, 120032981, 120037739, 120043849, hkdc1 (120046661), 120046662, 120062908, 120066359; glucokinase: 120055478, 120063382. Alternatively: alpha-D-Glucose + ADP <=> alpha-D-Glucose 6-phosphate + AMP (R09085, EC 2.7.1.147). Catalysed by ADP-dependent glucokinase: 120023414, 120060195, adpgk (120066072).
2. alpha-D-Glucose 6-phosphate <=> D-Fructose 6-phosphate. Reaction R13199 (120025179, 120056609, gpia), as in step 9 of reaction sequence 1.
3. D-Fructose 6-phosphate => D-Fructose 1,6-bisphosphate. ATP + D-Fructose 6-phosphate <=> ADP + D-Fructose 1,6-bisphosphate (R00756, EC 2.7.1.11). Catalysed by 6-phosphofructokinase 1: 120020394, pfkmb (120021100), pfkpa (120027845), 120036441, 120055935, 120059103, pfkma (120060620), 120065739.
4. D-Fructose 1,6-bisphosphate <=> Glycerone phosphate + D-Glyceraldehyde 3-phosphate (R01068, EC 4.1.2.13). Catalysed by fructose-bisphosphate aldolase, class I: 120018756, aldocb (120021405), 120028781, aldoaa (120033118), 120045567, 120048186, 120052730, 120060583, 120062387.
5. Glycerone phosphate <=> D-Glyceraldehyde 3-phosphate. D-Glyceraldehyde 3-phosphate <=> Glycerone phosphate (R01015, EC 5.3.1.1). Catalysed by triosephosphate isomerase (TIM): 120027293, 120031133, 120048309.
6. D-Glyceraldehyde 3-phosphate <=> 3-Phospho-D-glyceroyl phosphate. D-Glyceraldehyde 3-phosphate + Orthophosphate + NAD+ <=> 3-Phospho-D-glyceroyl phosphate + NADH + H+ (R01061, EC 1.2.1.12). Catalysed by glyceraldehyde 3-phosphate dehydrogenase (phosphorylating): 120022084, 120022686, 120026946, 120027392, 120031045, 120048706.
7. 3-Phospho-D-glyceroyl phosphate <=> 3-Phospho-D-glycerate. ATP + 3-Phospho-D-glycerate <=> ADP + 3-Phospho-D-glyceroyl phosphate (R01512, EC 2.7.2.3). Catalysed by phosphoglycerate kinase: 120030645, 120057029.
8. 3-Phospho-D-glycerate <=> 2-Phospho-D-glycerate. 2-Phospho-D-glycerate <=> 3-Phospho-D-glycerate (R01518, EC 5.4.2.11). Catalysed by 2,3-bisphosphoglycerate-dependent phosphoglycerate mutase: 120021699, 120026353, 120029856, 120032792, 120032861, 120046699.
9. 2-Phospho-D-glycerate <=> Phosphoenolpyruvate. 2-Phospho-D-glycerate <=> Phosphoenolpyruvate + H2O (R00658, EC 4.2.1.11). Catalysed by enolase 1/2/3: 120022189, 120027509, 120048607, 120048719, 120049534, eno1a (120059036), 120061507, eno1b (120062710); enolase 4: eno4 (120045868).
10. Phosphoenolpyruvate => Pyruvate. ATP + Pyruvate <=> ADP + Phosphoenolpyruvate (R00200, EC 2.7.1.40). Catalysed by pyruvate kinase: 120024980, 120036192, 120046606, pklr (120048748), 120066455.

Reaction sequence 3:
1. Acetyl-CoA + Oxaloacetate <=> Citrate. Citrate + CoA <=> Acetyl-CoA + H2O + Oxaloacetate (R00351, EC 2.3.3.1). Catalysed by citrate synthase: 120059256, 120061113, 120065239.
2. Citrate => Isocitrate. Citrate <=> cis-Aconitate + H2O (R01325, EC 4.2.1.3). Catalysed by aconitate hydratase: 120029506, 120033903, 120037725, 120046770, aco1 (120049649). Then: Isocitrate <=> cis-Aconitate + H2O (R01900, EC 4.2.1.3). Catalysed by aconitate hydratase: 120029506, 120033903, 120037725, 120046770, aco1. Alternatively: Citrate <=> Isocitrate (R01324, EC 4.2.1.3). Catalysed by aconitate hydratase: 120029506, 120033903, 120037725, 120046770, aco1.
3. Isocitrate => 2-Oxoglutarate. Isocitrate + NADP+ <=> Oxalosuccinate + NADPH + H+ (R01899, EC 1.1.1.42). Catalysed by isocitrate dehydrogenase: 120041557, 120053461, 120058348, 120064113, 120066287. Then: Oxalosuccinate <=> 2-Oxoglutarate + CO2 (R00268, EC 1.1.1.42). Catalysed by isocitrate dehydrogenase: 120041557, 120053461, 120058348, 120064113, 120066287. Alternatively: Isocitrate + NADP+ <=> 2-Oxoglutarate + CO2 + NADPH + H+ (R00267, EC 1.1.1.42). Catalysed by isocitrate dehydrogenase: 120041557, 120053461, 120058348, 120064113, 120066287. Alternatively: Isocitrate + NAD+ <=> 2-Oxoglutarate + CO2 + NADH + H+ (R00709, EC 1.1.1.41). Catalysed by isocitrate dehydrogenase (NAD+): 120037819, 120043562, 120059088, 120061005, idh3b (120064067).
4. 2-Oxoglutarate + Enzyme N6-(lipoyl)lysine => [Dihydrolipoyllysine-residue succinyltransferase] S-succinyldihydrolipoyllysine. 2-Oxoglutarate + Thiamin diphosphate <=> 3-Carboxy-1-hydroxypropyl-ThPP + CO2 (R00621, EC 1.2.4.2). Catalysed by 2-oxoglutarate dehydrogenase E1 component: 120020919, ogdhb (120026215), ogdha (120044986), 120063024. Then: 3-Carboxy-1-hydroxypropyl-ThPP + Enzyme N6-(lipoyl)lysine <=> [Dihydrolipoyllysine-residue succinyltransferase] S-succinyldihydrolipoyllysine + Thiamin diphosphate (R03316, EC 1.2.4.2). Catalysed by 2-oxoglutarate dehydrogenase E1 component: 120020919, ogdhb, ogdha, 120063024. Alternatively: 2-Oxoglutarate + Enzyme N6-(lipoyl)lysine <=> [Dihydrolipoyllysine-residue succinyltransferase] S-succinyldihydrolipoyllysine + CO2 (R01700, EC 1.2.4.2). Catalysed by 2-oxoglutarate dehydrogenase E1 component: 120020919, ogdhb, ogdha, 120063024.
5. [Dihydrolipoyllysine-residue succinyltransferase] S-succinyldihydrolipoyllysine => Succinyl-CoA + Enzyme N6-(dihydrolipoyl)lysine. Succinyl-CoA + Enzyme N6-(dihydrolipoyl)lysine <=> CoA + [Dihydrolipoyllysine-residue succinyltransferase] S-succinyldihydrolipoyllysine (R02570, EC 2.3.1.61). Catalysed by 2-oxoglutarate dehydrogenase E2 component (dihydrolipoamide succinyltransferase): 120023540, 120036270, 120038698, 120060300.
6. Enzyme N6-(dihydrolipoyl)lysine => Enzyme N6-(lipoyl)lysine. Enzyme N6-(dihydrolipoyl)lysine + NAD+ <=> Enzyme N6-(lipoyl)lysine + NADH + H+ (R07618, EC 1.8.1.4). Catalysed by dihydrolipoyl dehydrogenase: 120052383, 120066133.
7. Succinyl-CoA <=> Succinate. GTP + Succinate + CoA <=> GDP + Orthophosphate + Succinyl-CoA (R00432, EC 6.2.1.4). Catalysed by succinyl-CoA synthetase alpha subunit: 120034969, 120052174; succinyl-CoA synthetase beta subunit: 120058381, 120060021, 120064282, 120065097. Alternatively: ITP + Succinate + CoA <=> IDP + Orthophosphate + Succinyl-CoA (R00727, EC 6.2.1.4). Catalysed by succinyl-CoA synthetase alpha subunit: 120034969, 120052174; succinyl-CoA synthetase beta subunit: 120058381, 120060021, 120064282, 120065097.
8. Succinate <=> Fumarate. Quinone + Succinate <=> Hydroquinone + Fumarate (R02164, EC 1.3.5.1). Catalysed by succinate dehydrogenase (ubiquinone) flavoprotein subunit: 120021976, 120026929, 120030808; succinate dehydrogenase (ubiquinone) iron-sulfur subunit: 120060714, sdhb (120060913), 120065159; succinate dehydrogenase (ubiquinone) cytochrome b560 subunit: 120020148, 120056167; succinate dehydrogenase (ubiquinone) membrane anchor subunit: 120018279, 120028607.
9. Fumarate <=> (S)-Malate. (S)-Malate <=> Fumarate + H2O (R01082, EC 4.2.1.2). Catalysed by fumarate hydratase, class II: 120017969, 120043042.
10. (S)-Malate <=> Oxaloacetate. (S)-Malate + NAD+ <=> Oxaloacetate + NADH + H+ (R00342, EC 1.1.1.37). Catalysed by malate dehydrogenase: 120032408, 120041728, 120042935, 120065478; malate dehydrogenase: 120030778, 120057019.

Reaction sequence 4:
1. Glycine + Lipoylprotein <=> [Protein]-S8-aminomethyldihydrolipoyllysine + CO2 (R03425, EC 1.4.4.2). Catalysed by glycine cleavage system P protein (glycine dehydrogenase): 120056914, 120063112.
2. [Protein]-S8-aminomethyldihydrolipoyllysine + Tetrahydrofolate <=> Dihydrolipoylprotein + 5,10-Methylenetetrahydrofolate + Ammonia (R04125, EC 2.1.2.10). Catalysed by glycine cleavage system T protein (aminomethyltransferase): amt (120061278).
3. Dihydrolipoylprotein => Lipoylprotein. Dihydrolipoylprotein + NAD+ <=> Lipoylprotein + NADH + H+ (R03815, EC 1.8.1.4). Catalysed by dihydrolipoyl dehydrogenase: 120052383, 120066133.
4. From the substrate of step 2: Glycine + Tetrahydrofolate => Ammonia + 5,10-Methylenetetrahydrofolate. Glycine + Tetrahydrofolate + NAD+ <=> 5,10-Methylenetetrahydrofolate + Ammonia + CO2 + NADH + H+ (R01221, EC 1.4.1.27). Catalysed by glycine cleavage system P protein (glycine dehydrogenase): 120056914, 120063112; dihydrolipoyl dehydrogenase: 120052383, 120066133; glycine cleavage system T protein (aminomethyltransferase): amt; glycine cleavage system H protein: 120025128, 120053466, 120056115, 120066699.

Reaction sequence 5:
1. 3-Phospho-D-glycerate => 3-Phosphonooxypyruvate. 3-Phospho-D-glycerate + NAD+ <=> 3-Phosphonooxypyruvate + NADH + H+ (R01513, EC 1.1.1.95). Catalysed by D-3-phosphoglycerate dehydrogenase / 2-oxoglutarate reductase: 120058241, 120063832.
2. 3-Phosphonooxypyruvate => O-Phospho-L-serine. O-Phospho-L-serine + 2-Oxoglutarate <=> 3-Phosphonooxypyruvate + L-Glutamate (R04173, EC 2.6.1.52). Catalysed by phosphoserine aminotransferase: psat1 (120035334).
3. O-Phospho-L-serine => L-Serine. O-Phospho-L-serine + H2O <=> L-Serine + Orthophosphate (R00582, EC 3.1.3.3). Catalysed by phosphoserine phosphatase: 120018764, 120028356.

Reaction sequence 6:
1. Propanoyl-CoA => (S)-Methylmalonyl-CoA. ATP + Propanoyl-CoA + HCO3- <=> ADP + Orthophosphate + (S)-Methylmalonyl-CoA (R01859, EC 6.4.1.3). Catalysed by propionyl-CoA carboxylase alpha subunit: pcca (120033355); propionyl-CoA carboxylase beta subunit: 120051379.
2. (S)-Methylmalonyl-CoA => (R)-Methylmalonyl-CoA. (R)-Methylmalonyl-CoA <=> (S)-Methylmalonyl-CoA (R02765, EC 5.1.99.1). Catalysed by methylmalonyl-CoA/ethylmalonyl-CoA epimerase: 120025160, mcee (120056032).
3. (R)-Methylmalonyl-CoA <=> Succinyl-CoA (R00833, EC 5.4.99.2). Catalysed by methylmalonyl-CoA mutase: 120024065.

Reaction sequence 7 (genes listed for only part of it):
1. CO2 + D-Ribulose 1,5-bisphosphate => 3-Phospho-D-glycerate. Reaction R00024. No gene is listed for this step.
2. 3-Phospho-D-glycerate <=> 3-Phospho-D-glyceroyl phosphate. Reaction R01512 (120030645, 120057029), as in step 7 of reaction sequence 2.
3. 3-Phospho-D-glyceroyl phosphate <=> D-Glyceraldehyde 3-phosphate. Reaction R01061 (120022084, 120022686, 120026946, 120027392, 120031045, 120048706), as in step 6 of reaction sequence 2.
4. D-Glyceraldehyde 3-phosphate <=> Glycerone phosphate. Reaction R01015 (120027293, 120031133, 120048309), as in step 5 of reaction sequence 2.
5. D-Glyceraldehyde 3-phosphate + Glycerone phosphate <=> D-Fructose 1,6-bisphosphate. Reaction R01068 (120018756, aldocb, 120028781, aldoaa, 120045567, 120048186, 120052730, 120060583, 120062387), as in step 4 of reaction sequence 2.
6. D-Fructose 1,6-bisphosphate => D-Fructose 6-phosphate. D-Fructose 1,6-bisphosphate + H2O <=> D-Fructose 6-phosphate + Orthophosphate (R00762, EC 3.1.3.11). Catalysed by fructose-1,6-bisphosphatase I: 120025937, fbp1a (120039046), 120042224, 120044945.
7. D-Fructose 6-phosphate + D-Glyceraldehyde 3-phosphate <=> D-Erythrose 4-phosphate + D-Xylulose 5-phosphate. Reaction R01067 (120026113, 120058975, 120059013, 120061284, 120061506, 120064628), as in step 8 of reaction sequence 1.
8. D-Erythrose 4-phosphate + Glycerone phosphate => Sedoheptulose 1,7-bisphosphate. Sedoheptulose 1,7-bisphosphate <=> Glycerone phosphate + D-Erythrose 4-phosphate (R01829, EC 4.1.2.13). Catalysed by fructose-bisphosphate aldolase, class I: 120018756, aldocb, 120028781, aldoaa, 120045567, 120048186, 120052730, 120060583, 120062387.
9. From the product of step 7: D-Erythrose 4-phosphate + D-Fructose 6-phosphate <=> Sedoheptulose 7-phosphate + D-Glyceraldehyde 3-phosphate. Reaction R08575 (taldo1), as in step 7 of reaction sequence 1.
10. From the product of step 8: Sedoheptulose 1,7-bisphosphate => Sedoheptulose 7-phosphate. Reaction R01845. No gene is listed for this step.
11. Sedoheptulose 7-phosphate + D-Glyceraldehyde 3-phosphate <=> D-Ribose 5-phosphate + D-Xylulose 5-phosphate. Reaction R01641 (120026113, 120058975, 120059013, 120061284, 120061506, 120064628), as in step 6 of reaction sequence 1.
12. D-Ribose 5-phosphate <=> D-Ribulose 5-phosphate. Reaction R01056 (120043080), as in step 5 of reaction sequence 1.
13. From the product of step 11: D-Xylulose 5-phosphate <=> D-Ribulose 5-phosphate. Reaction R01529 (rpe), as in step 4 of reaction sequence 1.
14. D-Ribulose 5-phosphate => D-Ribulose 1,5-bisphosphate. Reaction R01523. No gene is listed for this step.

Reaction sequence 8 (genes listed for only part of it):
1. D-Ribulose 1,5-bisphosphate => 2-Phosphoglycolate + 3-Phospho-D-glycerate. Reaction R03140. No gene is listed for this step.
2. 2-Phosphoglycolate => Glycolate. 2-Phosphoglycolate + H2O <=> Glycolate + Orthophosphate (R01334, EC 3.1.3.18). Catalysed by phosphoglycolate phosphatase: pgp (120029619).
3. Glycolate + Oxygen <=> Glyoxylate + Hydrogen peroxide (R00475, EC 1.1.3.15). Catalysed by (S)-2-hydroxy-acid oxidase: hao1 (120023603), 120057957, 120064079.
4. Hydrogen peroxide => Oxygen. 2 Hydrogen peroxide <=> Oxygen + 2 H2O (R00009, EC 1.11.1.6). Catalysed by catalase: 120065276, cat (120066031).
5. From the product of step 3: Glyoxylate + L-Glutamate => 2-Oxoglutarate + Glycine. Glycine + 2-Oxoglutarate <=> Glyoxylate + L-Glutamate (R00372, EC 2.6.1.44). Catalysed by alanine-glyoxylate transaminase / (R)-3-amino-2-methylpropionate-pyruvate transaminase: agxt2 (120044878); alanine-glyoxylate transaminase / serine-glyoxylate transaminase / serine-pyruvate transaminase: agxta (120053581), agxtb (120055771).
Alternative to step 5: Glyoxylate => Glycine. L-Alanine + Glyoxylate <=> Pyruvate + Glycine (R00369, EC 2.6.1.44). Catalysed by alanine-glyoxylate transaminase / (R)-3-amino-2-methylpropionate-pyruvate transaminase: agxt2; alanine-glyoxylate transaminase / serine-glyoxylate transaminase / serine-pyruvate transaminase: agxta, agxtb.
6. Glycine => L-Serine. 5,10-Methylenetetrahydrofolate + Glycine + H2O <=> Tetrahydrofolate + L-Serine (R00945, EC 2.1.2.1). Catalysed by glycine hydroxymethyltransferase: shmt2 (120057762).
7. L-Serine + Glyoxylate <=> Hydroxypyruvate + Glycine (R00588, EC 2.6.1.45). Catalysed by alanine-glyoxylate transaminase / serine-glyoxylate transaminase / serine-pyruvate transaminase: agxta, agxtb.
8. Hydroxypyruvate => D-Glycerate. Reaction R01388 or R01392. No gene is listed for this step.
9. D-Glycerate => 3-Phospho-D-glycerate. Reaction R01514. No gene is listed for this step.
10. From the product of step 7: Glycine => Ammonia. Reaction R01221 (120056914, 120063112, 120052383, 120066133, amt, 120025128, 120053466, 120056115, 120066699), as in step 4 of reaction sequence 4.

Reaction sequence 9 (genes listed for only part of it):
1. Propanoyl-CoA => Propenoyl-CoA. Electron-transferring flavoprotein + Propanoyl-CoA <=> Reduced electron-transferring flavoprotein + Propenoyl-CoA (R04432, EC 1.3.8.1). Catalysed by butyryl-CoA dehydrogenase: 120021757, 120025881. Alternatively: Propanoyl-CoA + Oxygen <=> Propenoyl-CoA + Hydrogen peroxide (R12356, EC 1.3.3.6). Catalysed by acyl-CoA oxidase: 120032590, acox3 (120049792), acox1 (120065922).
2. Propenoyl-CoA => 3-Hydroxypropionyl-CoA. 3-Hydroxypropionyl-CoA <=> Propenoyl-CoA + H2O (R03045, EC 4.2.1.17). Catalysed by enoyl-CoA hydratase: echs1 (120017488).
3. 3-Hydroxypropionyl-CoA => 3-Hydroxypropanoate. 3-Hydroxypropanoate + CoA <=> 3-Hydroxypropionyl-CoA + H2O (R03158, EC 3.1.2.4). Catalysed by 3-hydroxyisobutyryl-CoA hydrolase: hibch (120058205).
4. 3-Hydroxypropanoate => 3-Oxopropanoate. Reaction R01608. No gene is listed for this step.
5. 3-Oxopropanoate => Acetyl-CoA. 3-Oxopropanoate + CoA + NAD+ <=> Acetyl-CoA + CO2 + NADH + H+ (R00705, EC 1.2.1.18, 1.2.1.27). Catalysed by malonate-semialdehyde dehydrogenase (acetylating) / methylmalonate-semialdehyde dehydrogenase: 120019090, aldh6a1 (120023290), 120060312. Alternatively: 3-Oxopropanoate + CoA + NADP+ <=> Acetyl-CoA + CO2 + NADPH + H+ (R00706, EC 1.2.1.18). Catalysed by malonate-semialdehyde dehydrogenase (acetylating) / methylmalonate-semialdehyde dehydrogenase: 120019090, aldh6a1, 120060312.

Reaction sequence 10 (genes listed for only part of it):
1. Phosphoenolpyruvate => Oxaloacetate. Reaction R00345. No gene is listed for this step.
2. Oxaloacetate <=> L-Aspartate. L-Aspartate + 2-Oxoglutarate <=> Oxaloacetate + L-Glutamate (R00355, EC 2.6.1.1). Catalysed by aspartate aminotransferase, cytoplasmic: 120029511, 120032643, 120032824, got1 (120046723), got1l1 (120062874); aspartate aminotransferase, mitochondrial: 120024864, 120047598, 120053922, got2a (120066254).
3. L-Aspartate <=> Oxaloacetate. Reaction R00355 (120029511, 120032643, 120032824, got1, got1l1, 120024864, 120047598, 120053922, got2a), as in step 2 of reaction sequence 10.
4. Oxaloacetate <=> (S)-Malate. Reaction R00342 (120032408, 120041728, 120042935, 120065478, 120030778, 120057019), as in step 10 of reaction sequence 3.
5. (S)-Malate <=> Pyruvate. (S)-Malate + NAD+ <=> Pyruvate + CO2 + NADH + H+ (R00214, EC 1.1.1.38). Catalysed by malate dehydrogenase (oxaloacetate-decarboxylating): me2 (120043923).
6. Pyruvate <=> L-Alanine. L-Alanine + 2-Oxoglutarate <=> Pyruvate + L-Glutamate (R00258, EC 2.6.1.2). Catalysed by alanine transaminase: 120020246, 120024939, 120027828, 120046157, 120050991, 120054322, 120055316, 120055317, 120055580, 120056005.
7. L-Alanine <=> Pyruvate. Reaction R00258 (120020246, 120024939, 120027828, 120046157, 120050991, 120054322, 120055316, 120055317, 120055580, 120056005), as in step 6 of reaction sequence 10.
8. Pyruvate => Phosphoenolpyruvate. Reaction R00206. No gene is listed for this step.

Further reactions:
Crotonoyl-CoA <=> (S)-3-Hydroxybutanoyl-CoA. (S)-3-Hydroxybutanoyl-CoA <=> Crotonoyl-CoA + H2O (R03026, EC 4.2.1.17). Catalysed by enoyl-CoA hydratase: echs1.
Acetoacetyl-CoA <=> Acetyl-CoA. 2 Acetyl-CoA <=> CoA + Acetoacetyl-CoA (R00238, EC 2.3.1.9). Catalysed by acetyl-CoA C-acetyltransferase: acat2 (120019117), acat1 (120057089).
(2S)-Ethylmalonyl-CoA <=> (2R)-Ethylmalonyl-CoA (R09979, EC 5.1.99.1). Catalysed by methylmalonyl-CoA/ethylmalonyl-CoA epimerase: 120025160, mcee.
Pyruvate => Oxaloacetate. ATP + Pyruvate + HCO3- <=> ADP + Orthophosphate + Oxaloacetate (R00344, EC 6.4.1.1). Catalysed by pyruvate carboxylase: 120021346, 120057232.
D-Glycerate => 2-Phospho-D-glycerate. D-Glycerate + ATP <=> 2-Phospho-D-glycerate + ADP (R08572, EC 2.7.1.165). Catalysed by glycerate 2-kinase: glyctk (120059058).
Acetate => Acetyl-CoA. ATP + Acetate + CoA <=> AMP + Diphosphate + Acetyl-CoA (R00235, EC 6.2.1.1). Catalysed by acetyl-CoA synthetase: acss1 (120017589), 120038699, acss2l (120043290), 120059440, 120061265.
Glycerone => Glycerone phosphate. ATP + Glycerone <=> ADP + Glycerone phosphate (R01011, EC 2.7.1.29). Catalysed by triose/dihydroxyacetone kinase / FAD-AMP lyase (cyclizing): tkfc (120042750).
(S)-Malate <=> Pyruvate + CO2. (S)-Malate + NADP+ <=> Pyruvate + CO2 + NADPH + H+ (R00216, EC 1.1.1.40). Catalysed by malate dehydrogenase (oxaloacetate-decarboxylating)(NADP+): me1 (120030839), 120047535, 120058509, me3 (120064323).
D-Ribose 5-phosphate <=> 5-Phospho-alpha-D-ribose 1-diphosphate. ATP + D-Ribose 5-phosphate <=> AMP + 5-Phospho-alpha-D-ribose 1-diphosphate (R01049, EC 2.7.6.1). Catalysed by ribose-phosphate pyrophosphokinase: 120033758, 120035111, 120045136, 120051309, 120057131, 120062397.
2-Oxoglutarate <=> L-Glutamate. L-Glutamate + NADP+ + H2O <=> 2-Oxoglutarate + Ammonia + NADPH + H+ (R00248, EC 1.4.1.3). Catalysed by glutamate dehydrogenase (NAD(P)+): 120017598, 120029632, 120046118, 120046526.
Pyruvate => Acetyl-CoA. Pyruvate + CoA + NAD+ <=> Acetyl-CoA + CO2 + NADH + H+ (R00209, EC 1.2.1.104). Catalysed by pyruvate dehydrogenase E1 component subunit alpha: 120017377, 120021461, 120027844, 120050321, 120057289; pyruvate dehydrogenase E1 component subunit beta: 120037544, 120037987; dihydrolipoyl dehydrogenase: 120052383, 120066133; pyruvate dehydrogenase E2 component (dihydrolipoyllysine-residue acetyltransferase): dlat (120042411), 120043439.
Butanoyl-CoA => Crotonoyl-CoA. Butanoyl-CoA + FAD <=> FADH2 + Crotonoyl-CoA (R01175, EC 1.3.3.6, 1.3.8.1). Catalysed by acyl-CoA oxidase: 120032590, acox3, acox1; butyryl-CoA dehydrogenase: 120021757, 120025881.
2-Oxoglutarate => Succinyl-CoA. 2-Oxoglutarate + CoA + NAD+ <=> Succinyl-CoA + CO2 + NADH + H+ (R08549, EC 1.2.1.105). Catalysed by 2-oxoglutarate dehydrogenase E1 component: 120020919, ogdhb, ogdha, 120063024; dihydrolipoyl dehydrogenase: 120052383, 120066133; 2-oxoglutarate dehydrogenase E2 component (dihydrolipoamide succinyltransferase): 120023540, 120036270, 120038698, 120060300.
alpha-D-Glucose 6-phosphate <=> beta-D-Fructose 6-phosphate (R02740, EC 5.3.1.9). Catalysed by glucose-6-phosphate isomerase: 120025179, 120056609, gpia.
L-Serine => Ammonia + Pyruvate. L-Serine <=> Pyruvate + Ammonia (R00220, EC 4.3.1.17, 4.3.1.19). Catalysed by threonine dehydratase: 120045852; L-serine/L-threonine ammonia-lyase: 120051212, sdsl (120060424), 120062650.
Ammonia => Carbamoyl phosphate. 2 ATP + Ammonia + CO2 + H2O <=> 2 ADP + Orthophosphate + Carbamoyl phosphate (R00149, EC 6.3.4.16). Catalysed by carbamoyl-phosphate synthase (ammonia): cps1 (120058044).
D-Gluconic acid => 6-Phospho-D-gluconate. ATP + D-Gluconic acid <=> ADP + 6-Phospho-D-gluconate (R01737, EC 2.7.1.12). Catalysed by gluconokinase: 120046344.
Formaldehyde => Formate. S-Formylglutathione + H2O <=> Formate + Glutathione (R00527, EC 3.1.2.12). Catalysed by S-formylglutathione hydrolase: 120058384, 120064284.
Formaldehyde => Formate. S-(Hydroxymethyl)glutathione + NAD+ <=> S-Formylglutathione + NADH + H+ (R06983, EC 1.1.1.284). Catalysed by S-(hydroxymethyl)glutathione dehydrogenase / alcohol dehydrogenase: 120048040, 120060374.
D-Glucono-1,5-lactone => D-Gluconic acid. D-Glucono-1,5-lactone + H2O <=> D-Gluconic acid (R01519, EC 3.1.1.17). Catalysed by gluconolactonase: 120033683, 120051463.

The pathway described above: Carbon metabolism - Salvelinus namaycush (lake trout)
KEGG pathway snh01200
Class: Pathway map

Carbon metabolism is the most basic aspect of life. This map presents an overall view of central carbon metabolism, where the number of carbons is shown for each compound denoted by a circle, excluding a cofactor (CoA, CoM, THF, or THMPT) that is replaced by an asterisk. The map contains carbon utilization pathways of glycolysis (map00010), pentose phosphate pathway (map00030), and citrate cycle (map00020), and six known carbon fixation pathways (map00710 and map00720) as well as some pathways of methane metabolism (map00680). The six carbon fixation pathways are: (1) reductive pentose phosphate cycle (Calvin cycle) in plants and cyanobacteria that perform oxygenic photosynthesis, (2) reductive citrate cycle in photosynthetic green sulfur bacteria and some chemolithoautotrophs, (3) 3-hydroxypropionate bi-cycle in photosynthetic green nonsulfur bacteria, two variants of 4-hydroxybutyrate pathways in Crenarchaeota called (4) hydroxypropionate-hydroxybutyrate cycle and (5) dicarboxylate-hydroxybutyrate cycle, and (6) reductive acetyl-CoA pathway in methanogenic bacteria.

Modules complete in this genome:
Serine biosynthesis, glycerate-3P => serine (M00020)
Citrate cycle, first carbon oxidation, oxaloacetate => 2-oxoglutarate (M00010)
Citrate cycle, second carbon oxidation, 2-oxoglutarate => oxaloacetate (M00011)
Glycolysis, core module involving three-carbon compounds (M00002)
Pentose phosphate pathway (Pentose phosphate cycle) (M00004)
PRPP biosynthesis, ribose-5P => PRPP (M00005)
Pentose phosphate pathway, oxidative phase, glucose-6P => ribulose-5P (M00006)
Glycolysis (Embden-Meyerhof pathway), glucose => pyruvate (M00001)
Pentose phosphate pathway, non-oxidative phase, fructose-6P => ribose-5P (M00007)
Citrate cycle (TCA cycle, Krebs cycle) (M00009)
Propanoyl-CoA metabolism, propanoyl-CoA => succinyl-CoA (M00741)
Glycine cleavage system (M00621)
Pyruvate oxidation, pyruvate => acetyl-CoA (M00307)
